Biosynthesis of amino acids - Acidothermus cellulolyticus
KEGG pathway ace01230
Organism: Acidothermus cellulolyticus (Prokaryotes > Bacteria > Actinomycetota > Acidothermus)
Derived from the reference map by orthology, which does not show that the pathway is active here.
Class: Pathway map

Valine/isoleucine biosynthesis, pyruvate => valine / 2-oxobutanoate => isoleucine (module M00019, complete in this genome)
(1) Pyruvate => (S)-2-Acetolactate. (S)-2-Acetolactate + CO2 <=> 2 Pyruvate (R00226, EC 2.2.1.6). Catalysed by acetolactate synthase I/II/III large subunit: Acel_0706; acetolactate synthase I/III small subunit: Acel_0707.
(2) (S)-2-Acetolactate <=> 3-Hydroxy-3-methyl-2-oxobutanoic acid (R05071, EC 1.1.1.86). Catalysed by ketol-acid reductoisomerase: Acel_0708.
(3) 3-Hydroxy-3-methyl-2-oxobutanoic acid => (R)-2,3-Dihydroxy-3-methylbutanoate. (R)-2,3-Dihydroxy-3-methylbutanoate + NADP+ <=> 3-Hydroxy-3-methyl-2-oxobutanoic acid + NADPH + H+ (R04440, EC 1.1.1.86). Catalysed by ketol-acid reductoisomerase: Acel_0708.
- Alternative to steps 2-3: (S)-2-Acetolactate => (R)-2,3-Dihydroxy-3-methylbutanoate. (R)-2,3-Dihydroxy-3-methylbutanoate + NADP+ <=> (S)-2-Acetolactate + NADPH + H+ (R04439, EC 1.1.1.86). Catalysed by ketol-acid reductoisomerase: Acel_0708.
(4) (R)-2,3-Dihydroxy-3-methylbutanoate => 3-Methyl-2-oxobutanoic acid. (R)-2,3-Dihydroxy-3-methylbutanoate <=> 3-Methyl-2-oxobutanoic acid + H2O (R04441, EC 4.2.1.9). Catalysed by dihydroxy-acid dehydratase: Acel_0705.
(5) 3-Methyl-2-oxobutanoic acid <=> L-Valine. L-Valine + 2-Oxoglutarate <=> 3-Methyl-2-oxobutanoic acid + L-Glutamate (R01214, EC 2.6.1.42). Catalysed by branched-chain amino acid aminotransferase: Acel_0711.
(6) New starting compound: 2-Oxobutanoate => (S)-2-Aceto-2-hydroxybutanoate. Pyruvate + 2-Oxobutanoate <=> (S)-2-Aceto-2-hydroxybutanoate + CO2 (R08648, EC 2.2.1.6). Catalysed by acetolactate synthase I/II/III large subunit: Acel_0706; acetolactate synthase I/III small subunit: Acel_0707.
(7) (S)-2-Aceto-2-hydroxybutanoate <=> (R)-3-Hydroxy-3-methyl-2-oxopentanoate (R05069, EC 1.1.1.86). Catalysed by ketol-acid reductoisomerase: Acel_0708.
(8) (R)-3-Hydroxy-3-methyl-2-oxopentanoate => (R)-2,3-Dihydroxy-3-methylpentanoate. (R)-2,3-Dihydroxy-3-methylpentanoate + NADP+ <=> (R)-3-Hydroxy-3-methyl-2-oxopentanoate + NADPH + H+ (R05068, EC 1.1.1.86). Catalysed by ketol-acid reductoisomerase: Acel_0708.
(9) (R)-2,3-Dihydroxy-3-methylpentanoate => (S)-3-Methyl-2-oxopentanoic acid. (R)-2,3-Dihydroxy-3-methylpentanoate <=> (S)-3-Methyl-2-oxopentanoic acid + H2O (R05070, EC 4.2.1.9). Catalysed by dihydroxy-acid dehydratase: Acel_0705.
(10) (S)-3-Methyl-2-oxopentanoic acid <=> L-Isoleucine. L-Isoleucine + 2-Oxoglutarate <=> (S)-3-Methyl-2-oxopentanoic acid + L-Glutamate (R02199, EC 2.6.1.42). Catalysed by branched-chain amino acid aminotransferase: Acel_0711.

Lysine biosynthesis, succinyl-DAP pathway, aspartate => lysine (module M00016, complete in this genome)
(1) L-Aspartate => 4-Phospho-L-aspartate. ATP + L-Aspartate <=> ADP + 4-Phospho-L-aspartate (R00480, EC 2.7.2.4). Catalysed by aspartate kinase: Acel_2012.
(2) 4-Phospho-L-aspartate => L-Aspartate 4-semialdehyde. L-Aspartate 4-semialdehyde + Orthophosphate + NADP+ <=> 4-Phospho-L-aspartate + NADPH + H+ (R02291, EC 1.2.1.11). Catalysed by aspartate-semialdehyde dehydrogenase: Acel_2011.
(3) L-Aspartate 4-semialdehyde => (2S,4S)-4-Hydroxy-2,3,4,5-tetrahydrodipicolinate. L-Aspartate 4-semialdehyde + Pyruvate <=> (2S,4S)-4-Hydroxy-2,3,4,5-tetrahydrodipicolinate + H2O (R10147, EC 4.3.3.7). Catalysed by 4-hydroxy-tetrahydrodipicolinate synthase: Acel_1503.
(4) (2S,4S)-4-Hydroxy-2,3,4,5-tetrahydrodipicolinate => 2,3,4,5-Tetrahydrodipicolinate. 2,3,4,5-Tetrahydrodipicolinate + NAD+ + H2O <=> (2S,4S)-4-Hydroxy-2,3,4,5-tetrahydrodipicolinate + NADH + H+ (R04198, EC 1.17.1.8). Catalysed by 4-hydroxy-tetrahydrodipicolinate reductase: Acel_1506. Alternatively: 2,3,4,5-Tetrahydrodipicolinate + NADP+ + H2O <=> (2S,4S)-4-Hydroxy-2,3,4,5-tetrahydrodipicolinate + NADPH + H+ (R04199, EC 1.17.1.8). Catalysed by 4-hydroxy-tetrahydrodipicolinate reductase: Acel_1506.
(5) 2,3,4,5-Tetrahydrodipicolinate => N-Succinyl-2-L-amino-6-oxoheptanedioate. Succinyl-CoA + 2,3,4,5-Tetrahydrodipicolinate + H2O <=> CoA + N-Succinyl-2-L-amino-6-oxoheptanedioate (R04365, EC 2.3.1.117). Catalysed by 2,3,4,5-tetrahydropyridine-2,6-dicarboxylate N-succinyltransferase: Acel_1844.
(6) N-Succinyl-2-L-amino-6-oxoheptanedioate => N-Succinyl-LL-2,6-diaminoheptanedioate. N-Succinyl-LL-2,6-diaminoheptanedioate + 2-Oxoglutarate <=> N-Succinyl-2-L-amino-6-oxoheptanedioate + L-Glutamate (R04475, EC 2.6.1.17). Catalysed by acetylornithine/N-succinyldiaminopimelate aminotransferase: Acel_1260; N-succinyldiaminopimelate aminotransferase: Acel_2121.
(7) N-Succinyl-LL-2,6-diaminoheptanedioate => LL-2,6-Diaminoheptanedioate. N-Succinyl-LL-2,6-diaminoheptanedioate + H2O <=> Succinate + LL-2,6-Diaminoheptanedioate (R02734, EC 3.5.1.18). Catalysed by succinyl-diaminopimelate desuccinylase: Acel_1843.
(8) LL-2,6-Diaminoheptanedioate <=> meso-2,6-Diaminoheptanedioate (R02735, EC 5.1.1.7). Catalysed by diaminopimelate epimerase: Acel_1483.
(9) meso-2,6-Diaminoheptanedioate => L-Lysine. meso-2,6-Diaminoheptanedioate <=> L-Lysine + CO2 (R00451, EC 4.1.1.20). Catalysed by diaminopimelate decarboxylase: Acel_0629.

Glycolysis, core module involving three-carbon compounds (module M00002, complete in this genome)
(1) Glycerone phosphate <=> D-Glyceraldehyde 3-phosphate. D-Glyceraldehyde 3-phosphate <=> Glycerone phosphate (R01015, EC 5.3.1.1). Catalysed by triosephosphate isomerase (TIM): Acel_1115.
(2) D-Glyceraldehyde 3-phosphate <=> 3-Phospho-D-glyceroyl phosphate. D-Glyceraldehyde 3-phosphate + Orthophosphate + NAD+ <=> 3-Phospho-D-glyceroyl phosphate + NADH + H+ (R01061, EC 1.2.1.12). Catalysed by glyceraldehyde 3-phosphate dehydrogenase (phosphorylating): Acel_1114.
(3) 3-Phospho-D-glyceroyl phosphate <=> 3-Phospho-D-glycerate. ATP + 3-Phospho-D-glycerate <=> ADP + 3-Phospho-D-glyceroyl phosphate (R01512, EC 2.7.2.3). Catalysed by phosphoglycerate kinase: Acel_1115.
(4) 3-Phospho-D-glycerate <=> 2-Phospho-D-glycerate. 2-Phospho-D-glycerate <=> 3-Phospho-D-glycerate (R01518, EC 5.4.2.11). Catalysed by 2,3-bisphosphoglycerate-dependent phosphoglycerate mutase: Acel_0075.
(5) 2-Phospho-D-glycerate <=> Phosphoenolpyruvate. 2-Phospho-D-glycerate <=> Phosphoenolpyruvate + H2O (R00658, EC 4.2.1.11). Catalysed by enolase 1/2/3: Acel_1909.
(6) Phosphoenolpyruvate => Pyruvate. ATP + Pyruvate <=> ADP + Phosphoenolpyruvate (R00200, EC 2.7.1.40). Catalysed by pyruvate kinase: Acel_1080.

Threonine biosynthesis, aspartate => homoserine => threonine (module M00018, complete in this genome)
(1) L-Aspartate => 4-Phospho-L-aspartate. Reaction R00480 (Acel_2012), as in step 1 of module M00016.
(2) 4-Phospho-L-aspartate => L-Aspartate 4-semialdehyde. Reaction R02291 (Acel_2011), as in step 2 of module M00016.
(3) L-Aspartate 4-semialdehyde => L-Homoserine. L-Homoserine + NAD+ <=> L-Aspartate 4-semialdehyde + NADH + H+ (R01773, EC 1.1.1.3). Catalysed by homoserine dehydrogenase: Acel_0630. Alternatively: L-Homoserine + NADP+ <=> L-Aspartate 4-semialdehyde + NADPH + H+ (R01775, EC 1.1.1.3). Catalysed by homoserine dehydrogenase: Acel_0630.
(4) L-Homoserine => O-Phospho-L-homoserine. ATP + L-Homoserine <=> ADP + O-Phospho-L-homoserine (R01771, EC 2.7.1.39). Catalysed by homoserine kinase: Acel_0632.
(5) O-Phospho-L-homoserine => L-Threonine. O-Phospho-L-homoserine + H2O <=> L-Threonine + Orthophosphate (R01466, EC 4.2.3.1). Catalysed by threonine synthase: Acel_0100, Acel_0631.

Ornithine biosynthesis, glutamate => ornithine (module M00028, complete in this genome)
(1) L-Glutamate => N-Acetyl-L-glutamate. Acetyl-CoA + L-Glutamate <=> CoA + N-Acetyl-L-glutamate (R00259, EC 2.3.1.1). Catalysed by amino-acid N-acetyltransferase: Acel_0217; glutamate N-acetyltransferase / amino-acid N-acetyltransferase: Acel_1262; N-acetylglutamate synthase: Acel_1857.
(2) N-Acetyl-L-glutamate => N-Acetyl-L-glutamate 5-phosphate. ATP + N-Acetyl-L-glutamate <=> ADP + N-Acetyl-L-glutamate 5-phosphate (R02649, EC 2.7.2.8). Catalysed by acetylglutamate kinase: Acel_1261.
(3) N-Acetyl-L-glutamate 5-phosphate => N-Acetyl-L-glutamate 5-semialdehyde. N-Acetyl-L-glutamate 5-semialdehyde + Orthophosphate + NADP+ <=> N-Acetyl-L-glutamate 5-phosphate + NADPH + H+ (R03443, EC 1.2.1.38). Catalysed by N-acetyl-gamma-glutamyl-phosphate reductase: Acel_1263.
(4) N-Acetyl-L-glutamate 5-semialdehyde => N-Acetylornithine. N-Acetylornithine + 2-Oxoglutarate <=> N-Acetyl-L-glutamate 5-semialdehyde + L-Glutamate (R02283, EC 2.6.1.11). Catalysed by acetylornithine/N-succinyldiaminopimelate aminotransferase: Acel_1260.
(5) N-Acetylornithine => L-Ornithine. N-Acetylornithine + L-Glutamate <=> L-Ornithine + N-Acetyl-L-glutamate (R02282, EC 2.3.1.35). Catalysed by glutamate N-acetyltransferase / amino-acid N-acetyltransferase: Acel_1262.

Pentose phosphate pathway, non-oxidative phase, fructose-6P => ribose-5P (module M00007, complete in this genome)
(1) D-Fructose 6-phosphate + D-Glyceraldehyde 3-phosphate <=> D-Erythrose 4-phosphate + D-Xylulose 5-phosphate (R01067, EC 2.2.1.1). Catalysed by transketolase: Acel_1127.
(2) D-Erythrose 4-phosphate + D-Fructose 6-phosphate <=> Sedoheptulose 7-phosphate + D-Glyceraldehyde 3-phosphate. Sedoheptulose 7-phosphate + D-Glyceraldehyde 3-phosphate <=> D-Erythrose 4-phosphate + D-Fructose 6-phosphate (R08575, EC 2.2.1.2). Catalysed by transaldolase: Acel_1126.
(3) Sedoheptulose 7-phosphate + D-Glyceraldehyde 3-phosphate <=> D-Ribose 5-phosphate + D-Xylulose 5-phosphate (R01641, EC 2.2.1.1). Catalysed by transketolase: Acel_1127.
(4) D-Xylulose 5-phosphate <=> D-Ribulose 5-phosphate. D-Ribulose 5-phosphate <=> D-Xylulose 5-phosphate (R01529, EC 5.1.3.1). Catalysed by ribulose-phosphate 3-epimerase: Acel_1276.
(5) D-Ribulose 5-phosphate <=> D-Ribose 5-phosphate. D-Ribose 5-phosphate <=> D-Ribulose 5-phosphate (R01056, EC 5.3.1.6). Catalysed by ribose 5-phosphate isomerase B: Acel_1598.

Citrate cycle, first carbon oxidation, oxaloacetate => 2-oxoglutarate (module M00010, complete in this genome)
(1) Oxaloacetate + Acetyl-CoA => Citrate. Citrate + CoA <=> Acetyl-CoA + H2O + Oxaloacetate (R00351, EC 2.3.3.1). Catalysed by citrate synthase: Acel_0115, Acel_1658.
(2) Citrate => Isocitrate. Citrate <=> cis-Aconitate + H2O (R01325, EC 4.2.1.3). Catalysed by aconitate hydratase A / 2-methylisocitrate dehydratase: Acel_1394. Then: Isocitrate <=> cis-Aconitate + H2O (R01900, EC 4.2.1.3). Catalysed by aconitate hydratase A / 2-methylisocitrate dehydratase: Acel_1394. Alternatively: Citrate <=> Isocitrate (R01324, EC 4.2.1.3). Catalysed by aconitate hydratase A / 2-methylisocitrate dehydratase: Acel_1394.
(3) Isocitrate => 2-Oxoglutarate. Isocitrate + NADP+ <=> Oxalosuccinate + NADPH + H+ (R01899, EC 1.1.1.42). Catalysed by isocitrate dehydrogenase: Acel_0388. Then: Oxalosuccinate <=> 2-Oxoglutarate + CO2 (R00268, EC 1.1.1.42). Catalysed by isocitrate dehydrogenase: Acel_0388. Alternatively: Isocitrate + NADP+ <=> 2-Oxoglutarate + CO2 + NADPH + H+ (R00267, EC 1.1.1.42). Catalysed by isocitrate dehydrogenase: Acel_0388.

Proline biosynthesis, glutamate => proline (module M00015, complete in this genome)
(1) L-Glutamate => L-Glutamyl 5-phosphate. ATP + L-Glutamate <=> ADP + L-Glutamyl 5-phosphate (R00239, EC 2.7.2.11). Catalysed by glutamate 5-kinase: Acel_0759.
(2) L-Glutamyl 5-phosphate => L-Glutamate 5-semialdehyde. L-Glutamate 5-semialdehyde + Orthophosphate + NADP+ <=> L-Glutamyl 5-phosphate + NADPH + H+ (R03313, EC 1.2.1.41). Catalysed by glutamate-5-semialdehyde dehydrogenase: Acel_0761.
(3) L-Glutamate 5-semialdehyde => (S)-1-Pyrroline-5-carboxylate. L-Glutamate 5-semialdehyde <=> (S)-1-Pyrroline-5-carboxylate + H2O (R03314). Non-enzymatic.
(4) (S)-1-Pyrroline-5-carboxylate => L-Proline. L-Proline + NADP+ <=> (S)-1-Pyrroline-5-carboxylate + NADPH + H+ (R01251, EC 1.5.1.2). Catalysed by pyrroline-5-carboxylate reductase: Acel_0247.

Arginine biosynthesis, ornithine => arginine (module M00844, complete in this genome)
(1) Carbamoyl phosphate + L-Ornithine => L-Citrulline. Carbamoyl phosphate + L-Ornithine <=> Orthophosphate + L-Citrulline (R01398, EC 2.1.3.3). Catalysed by ornithine carbamoyltransferase: Acel_1259.
(2) L-Citrulline + L-Aspartate => N-(L-Arginino)succinate. ATP + L-Citrulline + L-Aspartate <=> AMP + Diphosphate + N-(L-Arginino)succinate (R01954, EC 6.3.4.5). Catalysed by argininosuccinate synthase: Acel_1257.
(3) N-(L-Arginino)succinate => L-Arginine + Fumarate. N-(L-Arginino)succinate <=> Fumarate + L-Arginine (R01086, EC 4.3.2.1). Catalysed by argininosuccinate lyase: Acel_1256.

Histidine biosynthesis, PRPP => histidine (module M00026, partly present)
(1) 5-Phospho-alpha-D-ribose 1-diphosphate => 1-(5-Phospho-D-ribosyl)-ATP. 1-(5-Phospho-D-ribosyl)-ATP + Diphosphate <=> ATP + 5-Phospho-alpha-D-ribose 1-diphosphate (R01071, EC 2.4.2.17). Catalysed by ATP phosphoribosyltransferase: Acel_1270.
(2) 1-(5-Phospho-D-ribosyl)-ATP => Phosphoribosyl-AMP. Reaction R04035. No gene is listed for this step.
(3) Phosphoribosyl-AMP => 5-(5-Phospho-D-ribosylaminoformimino)-1-(5-phosphoribosyl)-imidazole-4-carboxamide. Phosphoribosyl-AMP + H2O <=> 5-(5-Phospho-D-ribosylaminoformimino)-1-(5-phosphoribosyl)-imidazole-4-carboxamide (R04037, EC 3.5.4.19). Catalysed by phosphoribosyl-AMP cyclohydrolase: Acel_1070.
(4) 5-(5-Phospho-D-ribosylaminoformimino)-1-(5-phosphoribosyl)-imidazole-4-carboxamide <=> N-(5'-Phospho-D-1'-ribulosylformimino)-5-amino-1-(5''-phospho-D-ribosyl)-4-imidazolecarboxamide (R04640, EC 5.3.1.16). Catalysed by phosphoribosyl isomerase A: Acel_1062.
(5) N-(5'-Phospho-D-1'-ribulosylformimino)-5-amino-1-(5''-phospho-D-ribosyl)-4-imidazolecarboxamide => D-erythro-1-(Imidazol-4-yl)glycerol 3-phosphate. N-(5'-Phospho-D-1'-ribulosylformimino)-5-amino-1-(5''-phospho-D-ribosyl)-4-imidazolecarboxamide + L-Glutamine <=> D-erythro-1-(Imidazol-4-yl)glycerol 3-phosphate + 1-(5'-Phosphoribosyl)-5-amino-4-imidazolecarboxamide + L-Glutamate (R04558, EC 4.3.2.10). Catalysed by imidazole glycerol-phosphate synthase subunit HisF: Acel_1069; imidazole glycerol-phosphate synthase subunit HisH: Acel_1061.
(6) D-erythro-1-(Imidazol-4-yl)glycerol 3-phosphate => 3-(Imidazol-4-yl)-2-oxopropyl phosphate. D-erythro-1-(Imidazol-4-yl)glycerol 3-phosphate <=> 3-(Imidazol-4-yl)-2-oxopropyl phosphate + H2O (R03457, EC 4.2.1.19). Catalysed by imidazoleglycerol-phosphate dehydratase: Acel_1060.
(7) 3-(Imidazol-4-yl)-2-oxopropyl phosphate => L-Histidinol phosphate. L-Histidinol phosphate + 2-Oxoglutarate <=> 3-(Imidazol-4-yl)-2-oxopropyl phosphate + L-Glutamate (R03243, EC 2.6.1.9). Catalysed by histidinol-phosphate aminotransferase: Acel_0035, Acel_1059.
(8) L-Histidinol phosphate => L-Histidinol. L-Histidinol phosphate + H2O <=> L-Histidinol + Orthophosphate (R03013, EC 3.1.3.15). Catalysed by histidinol-phosphatase: Acel_0533.
(9) L-Histidinol => L-Histidinal. L-Histidinol + NAD+ <=> L-Histidinal + NADH + H+ (R03012, EC 1.1.1.23). Catalysed by histidinol dehydrogenase: Acel_1058.
(10) L-Histidinal => L-Histidine. L-Histidinal + H2O + NAD+ <=> L-Histidine + NADH + H+ (R01163, EC 1.1.1.23). Catalysed by histidinol dehydrogenase: Acel_1058.

Methionine biosynthesis, aspartate => homoserine => methionine (module M00017, partly present)
(1) L-Aspartate => 4-Phospho-L-aspartate. Reaction R00480 (Acel_2012), as in step 1 of module M00016.
(2) 4-Phospho-L-aspartate => L-Aspartate 4-semialdehyde. Reaction R02291 (Acel_2011), as in step 2 of module M00016.
(3) L-Aspartate 4-semialdehyde => L-Homoserine. Reaction R01773 (Acel_0630), as in step 3 of module M00018. Alternatively: Reaction R01775 (Acel_0630), as in step 3 of module M00018.
(4) L-Homoserine => O-Succinyl-L-homoserine. Reaction R01777. No gene is listed for this step.
(5) O-Succinyl-L-homoserine => L-Cystathionine. Reaction R03260. No gene is listed for this step.
(6) From the product of step 3: L-Homoserine => O-Phospho-L-homoserine. Reaction R01771 (Acel_0632), as in step 4 of module M00018.
(7) O-Phospho-L-homoserine => L-Cystathionine. Reaction R13363. No gene is listed for this step.
(8) L-Cystathionine => L-Homocysteine. Reaction R01286. No gene is listed for this step.
(9) L-Homocysteine => L-Methionine. 5-Methyltetrahydrofolate + L-Homocysteine <=> Tetrahydrofolate + L-Methionine (R00946, EC 2.1.1.13). Catalysed by 5-methyltetrahydrofolate--homocysteine methyltransferase: Acel_1174. Alternatively: 5-Methyltetrahydropteroyltri-L-glutamate + L-Homocysteine <=> Tetrahydropteroyltri-L-glutamate + L-Methionine (R04405, EC 2.1.1.14). Catalysed by 5-methyltetrahydropteroyltriglutamate--homocysteine methyltransferase: Acel_1723.

Shikimate pathway, phosphoenolpyruvate + erythrose-4P => chorismate (module M00022, partly present)
(1) Phosphoenolpyruvate + D-Erythrose 4-phosphate => 2-Dehydro-3-deoxy-D-arabino-heptonate 7-phosphate. Phosphoenolpyruvate + D-Erythrose 4-phosphate + H2O <=> 2-Dehydro-3-deoxy-D-arabino-heptonate 7-phosphate + Orthophosphate (R01826, EC 2.5.1.54). Catalysed by 3-deoxy-7-phosphoheptulonate synthase: Acel_0984.
(2) 2-Dehydro-3-deoxy-D-arabino-heptonate 7-phosphate => 3-Dehydroquinate. 2-Dehydro-3-deoxy-D-arabino-heptonate 7-phosphate <=> 3-Dehydroquinate + Orthophosphate (R03083, EC 4.2.3.4). Catalysed by 3-dehydroquinate synthase: Acel_1307.
(3) 3-Dehydroquinate => 3-Dehydroshikimate. 3-Dehydroquinate <=> 3-Dehydroshikimate + H2O (R03084, EC 4.2.1.10). Catalysed by 3-dehydroquinate dehydratase II: Acel_1306.
(4) 3-Dehydroshikimate => Shikimate. Reaction R02413. No gene is listed for this step.
(5) Shikimate => Shikimate 3-phosphate. ATP + Shikimate <=> ADP + Shikimate 3-phosphate (R02412, EC 2.7.1.71). Catalysed by shikimate kinase: Acel_0938, Acel_1308.
(6) Shikimate 3-phosphate => 5-O-(1-Carboxyvinyl)-3-phosphoshikimate. Phosphoenolpyruvate + Shikimate 3-phosphate <=> Orthophosphate + 5-O-(1-Carboxyvinyl)-3-phosphoshikimate (R03460, EC 2.5.1.19). Catalysed by 3-phosphoshikimate 1-carboxyvinyltransferase: Acel_0535.
(7) 5-O-(1-Carboxyvinyl)-3-phosphoshikimate => Chorismate. 5-O-(1-Carboxyvinyl)-3-phosphoshikimate <=> Chorismate + Orthophosphate (R01714, EC 4.2.3.5). Catalysed by chorismate synthase: Acel_1309.

Tryptophan biosynthesis, chorismate => tryptophan (module M00023, partly present)
(1) Chorismate => Anthranilate. Chorismate + Ammonia <=> Anthranilate + Pyruvate + H2O (R00985, EC 4.1.3.27). Catalysed by anthranilate synthase component I: Acel_1071, Acel_1828. Alternatively: Chorismate + L-Glutamine <=> Anthranilate + Pyruvate + L-Glutamate (R00986, EC 4.1.3.27). Catalysed by anthranilate synthase component I: Acel_1071, Acel_1828.
(2) Anthranilate => N-(5-Phospho-D-ribosyl)anthranilate. N-(5-Phospho-D-ribosyl)anthranilate + Diphosphate <=> Anthranilate + 5-Phospho-alpha-D-ribose 1-diphosphate (R01073, EC 2.4.2.18). Catalysed by anthranilate phosphoribosyltransferase: Acel_0966.
(3) N-(5-Phospho-D-ribosyl)anthranilate <=> 1-(2-Carboxyphenylamino)-1-deoxy-D-ribulose 5-phosphate (R03509, EC 5.3.1.24). Catalysed by phosphoribosyl isomerase A: Acel_1062.
(4) 1-(2-Carboxyphenylamino)-1-deoxy-D-ribulose 5-phosphate => Indoleglycerol phosphate. 1-(2-Carboxyphenylamino)-1-deoxy-D-ribulose 5-phosphate <=> Indoleglycerol phosphate + CO2 + H2O (R03508, EC 4.1.1.48). Catalysed by indole-3-glycerol phosphate synthase: Acel_1073.
(5) Indoleglycerol phosphate => L-Tryptophan. L-Serine + Indoleglycerol phosphate <=> L-Tryptophan + D-Glyceraldehyde 3-phosphate + H2O (R02722, EC 4.2.1.20). Catalysed by tryptophan synthase alpha chain: Acel_1075; tryptophan synthase beta chain: Acel_1074.

Phenylalanine biosynthesis, chorismate => phenylpyruvate => phenylalanine (module M00024, partly present)
(1) Chorismate <=> Prephenate (R01715, EC 5.4.99.5). Catalysed by chorismate mutase: Acel_0370.
(2) Prephenate => Phenylpyruvate. Prephenate <=> Phenylpyruvate + H2O + CO2 (R01373, EC 4.2.1.51). Catalysed by prephenate dehydratase: Acel_2105.
(3) Phenylpyruvate => L-Phenylalanine. L-Phenylalanine + 2-Oxoglutarate <=> Phenylpyruvate + L-Glutamate (R00694, EC 2.6.1.1, 2.6.1.9). Catalysed by aspartate aminotransferase: Acel_0292; histidinol-phosphate aminotransferase: Acel_0035, Acel_1059.

Tyrosine biosynthesis, chorismate => HPP => tyrosine (module M00025, partly present)
(1) Chorismate => Prephenate. Reaction R01715 (Acel_0370), as in step 1 of module M00024.
(2) Prephenate => 3-(4-Hydroxyphenyl)pyruvate. Prephenate + NAD+ <=> 3-(4-Hydroxyphenyl)pyruvate + CO2 + NADH + H+ (R01728, EC 1.3.1.12). Catalysed by prephenate dehydrogenase: Acel_1235.
(3) 3-(4-Hydroxyphenyl)pyruvate => L-Tyrosine. L-Tyrosine + 2-Oxoglutarate <=> 3-(4-Hydroxyphenyl)pyruvate + L-Glutamate (R00734, EC 2.6.1.1, 2.6.1.9). Catalysed by aspartate aminotransferase: Acel_0292; histidinol-phosphate aminotransferase: Acel_0035, Acel_1059.

Isoleucine biosynthesis, pyruvate => 2-oxobutanoate (module M00535, partly present)
(1) Pyruvate => (R)-2-Methylmalate. Reaction R07399. No gene is listed for this step.
(2) (R)-2-Methylmalate => 2-Methylmaleate. (R)-2-Methylmalate <=> 2-Methylmaleate + H2O (R03896, EC 4.2.1.35). Catalysed by 3-isopropylmalate/(R)-2-methylmalate dehydratase large subunit: Acel_1591; 3-isopropylmalate/(R)-2-methylmalate dehydratase small subunit: Acel_1590.
(3) 2-Methylmaleate => D-erythro-3-Methylmalate. 2-Methylmaleate + H2O <=> D-erythro-3-Methylmalate (R03898, EC 4.2.1.35). Catalysed by 3-isopropylmalate/(R)-2-methylmalate dehydratase large subunit: Acel_1591; 3-isopropylmalate/(R)-2-methylmalate dehydratase small subunit: Acel_1590.
(4) D-erythro-3-Methylmalate => 2-Oxobutanoate. 2-Oxobutanoate + CO2 + NADH + H+ <=> D-erythro-3-Methylmalate + NAD+ (R00994, EC 1.1.1.85). Catalysed by 3-isopropylmalate dehydrogenase: Acel_0710.

Serine biosynthesis, glycerate-3P => serine (module M00020, partly present)
(1) 3-Phospho-D-glycerate <=> 3-Phosphonooxypyruvate. 3-Phospho-D-glycerate + NAD+ <=> 3-Phosphonooxypyruvate + NADH + H+ (R01513, EC 1.1.1.95). Catalysed by D-3-phosphoglycerate dehydrogenase / 2-oxoglutarate reductase: Acel_0709.
(2) 3-Phosphonooxypyruvate <=> O-Phospho-L-serine. O-Phospho-L-serine + 2-Oxoglutarate <=> 3-Phosphonooxypyruvate + L-Glutamate (R04173, EC 2.6.1.52). Catalysed by phosphoserine aminotransferase: Acel_0114.
(3) O-Phospho-L-serine => L-Serine. Reaction R00582. No gene is listed for this step.

Formaldehyde assimilation, ribulose monophosphate pathway (module M00345, partly present)
(1) D-Ribulose 5-phosphate + Formaldehyde <=> D-arabino-Hex-3-ulose 6-phosphate. Reaction R05338. No gene is listed for this step.
(2) D-arabino-Hex-3-ulose 6-phosphate <=> D-Fructose 6-phosphate. Reaction R05339. No gene is listed for this step.
(3) D-Fructose 6-phosphate <=> D-Fructose 1,6-bisphosphate. ATP + D-Fructose 6-phosphate <=> ADP + D-Fructose 1,6-bisphosphate (R00756, EC 2.7.1.11). Catalysed by ATP-dependent phosphofructokinase / diphosphate-dependent phosphofructokinase: Acel_0983.
(4) D-Fructose 1,6-bisphosphate <=> D-Glyceraldehyde 3-phosphate. D-Fructose 1,6-bisphosphate <=> Glycerone phosphate + D-Glyceraldehyde 3-phosphate (R01068, EC 4.1.2.13). Catalysed by fructose-bisphosphate aldolase, class II: Acel_2125; fructose-bisphosphate aldolase, class I: Acel_0721.

Further reactions
- L-Threonine => 2-Oxobutanoate. L-Threonine <=> 2-Oxobutanoate + Ammonia (R00996, EC 4.3.1.19). Catalysed by threonine dehydratase: Acel_1888.
- L-Methionine => S-Adenosyl-L-methionine. Orthophosphate + Diphosphate + S-Adenosyl-L-methionine <=> ATP + L-Methionine + H2O (R00177, EC 2.5.1.6). Catalysed by S-adenosylmethionine synthetase: Acel_1290.
- L-Cystathionine => L-Cysteine. L-Cystathionine + H2O <=> L-Cysteine + Ammonia + 2-Oxobutanoate (R01001, EC 4.4.1.1). Catalysed by cystathionine gamma-lyase: Acel_1425.
- L-Arogenate => L-Phenylalanine. L-Arogenate <=> L-Phenylalanine + H2O + CO2 (R00691, EC 4.2.1.51). Catalysed by prephenate dehydratase: Acel_2105.
- D-Ribose 5-phosphate => 5-Phospho-alpha-D-ribose 1-diphosphate. ATP + D-Ribose 5-phosphate <=> AMP + 5-Phospho-alpha-D-ribose 1-diphosphate (R01049, EC 2.7.6.1). Catalysed by ribose-phosphate pyrophosphokinase: Acel_1946.
- 3-Methyl-2-oxobutanoic acid => alpha-Isopropylmalate. alpha-Isopropylmalate + CoA <=> Acetyl-CoA + 3-Methyl-2-oxobutanoic acid + H2O (R01213, EC 2.3.3.13). Catalysed by 2-isopropylmalate synthase: Acel_0712, Acel_0794.
- alpha-Isopropylmalate => (2R,3S)-3-Isopropylmalate. (2R,3S)-3-Isopropylmalate <=> alpha-Isopropylmalate (R10170, EC 4.2.1.33). Catalysed by 3-isopropylmalate/(R)-2-methylmalate dehydratase large subunit: Acel_1591; 3-isopropylmalate/(R)-2-methylmalate dehydratase small subunit: Acel_1590.
- (2R,3S)-3-Isopropylmalate => 4-Methyl-2-oxopentanoate. (2R,3S)-3-Isopropylmalate + NAD+ <=> 4-Methyl-2-oxopentanoate + CO2 + NADH + H+ (R10052, EC 1.1.1.85). Catalysed by 3-isopropylmalate dehydrogenase: Acel_0710.
- L-Aspartate <=> Oxaloacetate. L-Aspartate + 2-Oxoglutarate <=> Oxaloacetate + L-Glutamate (R00355, EC 2.6.1.1). Catalysed by aspartate aminotransferase: Acel_0292.
- L-Glutamate => L-Glutamine. ATP + L-Glutamate + Ammonia <=> ADP + Orthophosphate + L-Glutamine (R00253, EC 6.3.1.2). Catalysed by glutamine synthetase: Acel_0919, Acel_0923, Acel_1096, Acel_1851.
- L-Glutamine => L-Glutamate. 2 L-Glutamate + NADP+ <=> L-Glutamine + 2-Oxoglutarate + NADPH + H+ (R00114, EC 1.4.1.13). Catalysed by glutamate synthase (NADPH) large chain: Acel_1078; glutamate synthase (NADPH) small chain: Acel_1079.
- L-Threonine <=> Glycine. L-Threonine <=> Glycine + Acetaldehyde (R00751, EC 4.1.2.48). Catalysed by threonine aldolase: Acel_0686.
- Glycine <=> L-Serine. 5,10-Methylenetetrahydrofolate + Glycine + H2O <=> Tetrahydrofolate + L-Serine (R00945, EC 2.1.2.1). Catalysed by glycine hydroxymethyltransferase: Acel_1537.
- L-Serine => Pyruvate. L-Serine <=> Pyruvate + Ammonia (R00220, EC 4.3.1.17, 4.3.1.19). Catalysed by L-serine dehydratase: Acel_1846; threonine dehydratase: Acel_1888.
- (S)-1-Pyrroline-5-carboxylate => L-Proline. L-Proline + NAD+ <=> (S)-1-Pyrroline-5-carboxylate + NADH + H+ (R01248, EC 1.5.1.2). Catalysed by pyrroline-5-carboxylate reductase: Acel_0247.
- L-Histidinol => L-Histidine. L-Histidinol + 2 NAD+ + H2O <=> L-Histidine + 2 NADH + 2 H+ (R01158, EC 1.1.1.23). Catalysed by histidinol dehydrogenase: Acel_1058.
- L-Leucine <=> 4-Methyl-2-oxopentanoate. L-Leucine + 2-Oxoglutarate <=> 4-Methyl-2-oxopentanoate + L-Glutamate (R01090, EC 2.6.1.42). Catalysed by branched-chain amino acid aminotransferase: Acel_0711.

Modules complete in this genome
- Valine/isoleucine biosynthesis, pyruvate => valine / 2-oxobutanoate => isoleucine (M00019)
- Ornithine biosynthesis, glutamate => ornithine (M00028)
- Citrate cycle, first carbon oxidation, oxaloacetate => 2-oxoglutarate (M00010)
- Glycolysis, core module involving three-carbon compounds (M00002)
- PRPP biosynthesis, ribose-5P => PRPP (M00005)
- Pentose phosphate pathway, non-oxidative phase, fructose-6P => ribose-5P (M00007)
- Proline biosynthesis, glutamate => proline (M00015)
- Lysine biosynthesis, succinyl-DAP pathway, aspartate => lysine (M00016)
- Threonine biosynthesis, aspartate => homoserine => threonine (M00018)
- Isoleucine biosynthesis, threonine => 2-oxobutanoate => isoleucine (M00570)
- Leucine biosynthesis, 2-oxoisovalerate => 2-oxoisocaproate (M00432)
- Arginine biosynthesis, ornithine => arginine (M00844)
